Results_151006_Aerobic_0.25_iMM904_NADcorrected_1127_FTHFLm_Rintala_Aerobic_g_m_n_c (tlawrence3/Tasmanian-Devil): Complex Alcohol Metabolism
Organism: Saccharomyces cerevisiae S288C
13 reactions and 14 genes.
The model file names no subsystems; reactions are grouped by the subsystem or pathway that their identifiers have in BiGG, VMH, KEGG or MetaCyc, so a group may be only a fragment of its pathway.

reaction | equation | compartment | EC | gene rule | PMID
R_3MOBDC: 3 Methyl 2 oxobutanoate decarboxylase | 3 Methyl 2 oxobutanoate → 2_methylpropanal + CO2 | cytosol | 4.1.1.72 | PDC5 [YLR134W] or PDC1 [YLR044C] or (PDC6 [YGR087C] and PDC6 [YGR087C]) | -
R_ALCD23xi: Aldehyde dehydrogenase  isobutyl alcohol  NAD | 2_methylpropanal → isobutyl_alcohol | cytosol | 1.1.1.1 | ADH4 [YGL256W] or ADH5 [YBR145W] or SFA1 [YDL168W] or ADH1 [YOL086C] or ADH2 [YMR303C] | -
R_ALCD23yi: Aldehyde dehydrogenase  isobutyl alcohol  NADP | 2_methylpropanal → isobutyl_alcohol | cytosol | 1.1.1, 1.1.1.1, 1.1.1.21 | CSG2 [YBR036C] or ADH6 [YMR318C] | -
R_3MOPDC: 3 Methyl 2 oxopentanoate decarboxylase | S 3 Methyl 2 oxopentanoate → 2_methylbutyraldehyde + CO2 | cytosol | 4.1.1.72 | PDC1 [YLR044C] or THI3 [YDL080C] or PDC5 [YLR134W] or PDC6 [YGR087C] or ARO10 [YDR380W] | -
R_ALCD22xi: Aldehyde dehydrogenase  2 methylbutanol  NAD | 2_methylbutyraldehyde → 2 methyl 1 butanol | cytosol | 1.1.1.1, 1.1.1.2 | ADH5 [YBR145W] or ADH2 [YMR303C] or SFA1 [YDL168W] or ADH4 [YGL256W] or ADH1 [YOL086C] | -
R_ALCD22yi: Aldehyde dehydrogenase  2 methylbutanol  NADP | 2_methylbutyraldehyde → 2 methyl 1 butanol | cytosol | 1.1.1.2, 1.1.1.21 | YPR1 [YDR368W] or ADH6 [YMR318C] or CSG2 [YBR036C] | -
R_ALCD22xim: Aldehyde dehydrogenase  2 methylbutanol  NAD   mitochondrial | 2_methylbutyraldehyde → 2 methyl 1 butanol | mitochondrion | 1.1.1.1, 1.1.1.2 | ADH3 [YMR083W] | -
R_ALCD23xim: Aldehyde dehydrogenase  isobutyl alcohol  NAD   mitochondrial | 2_methylpropanal → isobutyl_alcohol | mitochondrion | 1.1.1.1 | ADH3 [YMR083W] | -
R_ALCD25xi: Aldehyde dehydrogenase  2 phenylethanol  NAD | Phenylacetaldehyde → 2_phenylethanol | cytosol | 1.1.1.1, 1.1.1.90 | ADH4 [YGL256W] or ADH2 [YMR303C] or SFA1 [YDL168W] or ADH1 [YOL086C] or ADH5 [YBR145W] | -
R_ALCD25xim: Aldehyde dehydrogenase  2 phenylethanol  NAD   mitochondrial | Phenylacetaldehyde → 2_phenylethanol | mitochondrion | 1.1.1.1, 1.1.1.90 | ADH3 [YMR083W] | -
R_ALCD25yi: Aldehyde dehydrogenase  2 phenylethanol  NADP | Phenylacetaldehyde → 2_phenylethanol | cytosol | 1.1.1, 1.1.1.21 | ADH6 [YMR318C] or CSG2 [YBR036C] | -
R_ALCD26xi: Aldehyde dehydrogenase  tryptophol  NAD | Indole 3 acetaldehyde → Indole 3 ethanol | cytosol | 1.1.1.190 | ADH4 [YGL256W] or SFA1 [YDL168W] or ADH2 [YMR303C] or ADH5 [YBR145W] or ADH1 [YOL086C] | -
R_ALCD26xim: Aldehyde dehydrogenase  tryptophol  NAD   mitochondrial | Indole 3 acetaldehyde → Indole 3 ethanol | mitochondrion | 1.1.1.190 | ADH3 [YMR083W] | -

Genes: PDC5, PDC1, PDC6, THI3, ARO10, ADH5, ADH2, SFA1, ADH4, ADH1, ADH3, YPR1, ADH6, CSG2